Nucleotide Salvage Pathway in Bacillus subtilis subsp. subtilis str. 168
Subsystem of ah1_transposed_filled_constrained (YahyaFarooqi/AntiGEM), a genome-scale metabolic model of Bacillus subtilis subsp. subtilis str. 168. It holds 28 reactions and 26 genes.
The model file names no subsystems; reactions are grouped by the subsystem or pathway that their identifiers have in BiGG, VMH, KEGG or MetaCyc, so a group may be only a fragment of its pathway.

1. Adenosine kinase, EC 2.7.1.74, 2.7.1.20
   Adenosine + ATP -> ADP + AMP + H+  (cytosol)
   Genes: dck

2. Adenylate kinase, EC 2.7.4.3
   AMP + ATP <-> 2 ADP  (cytosol)
   Genes: adk

3. Deoxyadenylate kinase, EC 2.7.4.11, 2.7.4.13, 2.7.4.3
   ATP + DAMP <-> ADP + DADP  (cytosol)
   Genes: adk

4. ATP:cytidine 5'-phosphotransferase, EC 2.7.1.48, 2.7.1.213
   ATP + Cytidine -> ADP + CMP + H+  (cytosol)
   Genes: udk

5. Cytidylate kinase (CMP), EC 2.7.4.25, 2.7.4.14
   ATP + CMP <-> ADP + CDP  (cytosol)
   Genes: cmk

6. Nucleoside-diphosphate kinase (ATP:CDP), EC 2.7.4.6
   ATP + CDP <-> ADP + CTP  (cytosol)
   Genes: ndk

7. Ribonucleoside-diphosphate reductase (CDP), EC 1.17.4.1
   CDP + Reduced thioredoxin -> DCDP + H2O + Oxidized thioredoxin  (cytosol)
   Genes: nrdE and nrdF and nrdI

8. Nucleoside-diphosphate kinase (ATP:dCDP), EC 2.7.4.6
   ATP + DCDP <-> ADP + DCTP  (cytosol)
   Genes: ndk

9. Deoxyguanylate kinase (dGMP:ATP), EC 2.7.4.13, 2.7.4.12, 2.7.4.8
   ATP + DGMP <-> ADP + DGDP  (cytosol)
   Genes: gmk

10. Nucleoside-diphosphate kinase (ATP:dGDP), EC 2.7.4.6
   ATP + DGDP <-> ADP + DGTP  (cytosol)
   Genes: ndk

11. Deoxyuridine kinase (ATP:Deoxyuridine), EC 2.7.1.145, 2.7.1.21
   ATP + Deoxyuridine -> ADP + DUMP + H+  (cytosol)
   Genes: tdk

12. Thymidylate synthase, EC 2.1.1.45
   DUMP + 5,10-Methylenetetrahydrofolate -> 7,8-Dihydrofolate + DTMP  (cytosol)
   Genes: thyA or thyB

13. DTMP kinase, EC 2.7.4.13, 2.7.4.12, 2.7.4.9
   ATP + DTMP <-> ADP + DTDP  (cytosol)
   Genes: tmk

14. Nucleoside-diphosphate kinase (ATP:dTDP), EC 2.7.4.6
   ATP + DTDP <-> ADP + DTTP  (cytosol)
   Genes: ndk

15. 5'-nucleotidase (dTMP), EC 3.1.3.35, 3.1.3.89, 3.1.3.5
   DTMP + H2O -> Phosphate + Thymidine  (cytosol)
   Genes: yfkN

16. Thymidine phosphorylase, EC 2.4.2.4, 2.4.2.2
   Phosphate + Thymidine <-> 2-Deoxy-D-ribose 1-phosphate + Thymine  (cytosol)
   Genes: pdp

17. Purine-nucleoside phosphorylase (Deoxyguanosine), EC 2.4.2.1, 2.4.2.4
   Deoxyguanosine + Phosphate <-> 2-Deoxy-D-ribose 1-phosphate + Guanine  (cytosol)
   Genes: deoD or pupG

18. Guanine phosphoribosyltransferase, EC 2.4.2.8, 2.4.2.7, 2.4.2.22
   Guanine + 5-Phospho-alpha-D-ribose 1-diphosphate <-> GMP + Diphosphate  (cytosol)
   Genes: hprT

19. Guanylate kinase (GMP:ATP), EC 2.7.4.8
   ATP + GMP <-> ADP + GDP  (cytosol)
   Genes: gmk

20. Nucleoside-diphosphate kinase (ATP:GDP), EC 2.7.4.6
   ATP + GDP <-> ADP + GTP  (cytosol)
   Genes: ndk

21. Nucleoside-diphosphate kinase (ATP:UDP), EC 2.7.4.6
   ATP + UDP <-> ADP + UTP  (cytosol)
   Genes: ndk

22. Nicotinate-nucleotide adenylyltransferase, EC 2.7.7.18, 2.7.7.1
   ATP + H+ + Nicotinate D-ribonucleotide <-> Deamino-NAD+ + Diphosphate  (cytosol)
   Genes: nadD

23. Ribonucleoside-diphosphate reductase (UDP), EC 1.17.4.1
   Reduced thioredoxin + UDP -> DUDP + H2O + Oxidized thioredoxin  (cytosol)
   Genes: nrdE and nrdF and nrdI

24. Uridine kinase  ATPUridine, EC 2.7.1.48, 2.7.1.213
   ATP + Uridine -> ADP + H+ + UMP  (cytosol)
   Genes: udk

25. UMP kinase, EC 2.7.4.4, 2.7.4.22, 2.7.4.14
   ATP + UMP -> ADP + UDP  (cytosol)
   Genes: cmk or pyrH

26. Hypoxanthine dehydrogenase, EC 1.17.1.4
   H2O + Hypoxanthine + NAD+ -> H+ + NADH + Xanthine  (cytosol)
   Genes: pucC or pucE or pucA or pucD or pucB

27. Xanthine phosphoribosyltransferase, EC 2.4.2.8, 2.4.2.22
   5-Phospho-alpha-D-ribose 1-diphosphate + Xanthine -> Diphosphate + Xanthosine 5'-phosphate  (cytosol)
   Genes: xpt

28. Ribonucleoside-diphosphate reductase (ADP), EC 1.17.4.1
   ADP + Reduced thioredoxin -> DADP + H2O + Oxidized thioredoxin  (cytosol)
   Genes: nrdE and nrdF and nrdI

Genes: dck, adk, udk, cmk, gmk, tmk, tdk, hprT, ndk, nadD, nrdE, nrdF, nrdI, pdp, thyA, thyB, yfkN, xpt, pucC, pucE, pucA, pucD, pucB, pyrH, deoD, pupG